EMBL GEMs Bacillus andreraoultii: Fatty acid synthesis
Organism: Bacillus andreraoultii
3 reactions.
The model file names no subsystems; reactions are grouped by the subsystem or pathway that their identifiers have in BiGG, VMH, KEGG or MetaCyc, so a group may be only a fragment of its pathway.

reaction | equation | compartment | EC | gene rule | PMID
FASC120ACP: Fatty acid biosynthesis (n-C12:0) | Decanoyl-ACP (n-C10:0ACP) + 3 H+ + Malonyl-[acyl-carrier protein] + 2 NADPH → Acyl carrier protein + CO2 + Dodecanoyl-ACP (n-C12:0ACP) + H2O + 2 NADP+ | cytosol | - | - | -
FASC141ACP: Fatty acid biosynthesis (n-C14:1) | Dodecanoyl-ACP (n-C12:0ACP) + 2 H+ + Malonyl-[acyl-carrier protein] + NADPH → Acyl carrier protein + CO2 + H2O + NADP+ + Cis-tetradec-7-enoyl-[acyl-carrier protein] (n-C14:1) | cytosol | - | - | -
FASC200ACP: Fatty acid biosynthesis (n-C20:0) | 3 H+ + Malonyl-[acyl-carrier protein] + 2 NADPH + Octadecanoyl-ACP (n-C18:0ACP) → Acyl carrier protein + CO2 + H2O + 2 NADP+ + Eicosanoyl-ACP (n-C20:0) | cytosol | - | - | -